357276.0 (lanl/friendlyNets): D-Glutamine and D-glutamate metabolism
Organism: Phocaeicola dorei
3 reactions and 3 genes.
The model file names no subsystems; reactions are grouped by the subsystem or pathway that their identifiers have in BiGG, VMH, KEGG or MetaCyc, so a group may be only a fragment of its pathway.

- UDP-MurNAc + ATP + L-Alanine -> UDP-N-acetylmuramoyl-L-alanine + ADP + Phosphate + H+ in the cytosol. UDP-N-acetylmuramate:L-alanine ligase (ADP-forming) (EC 6.3.2.8), encoded by WP_007841992.1.
- D-Glutamate + ATP + UDP-N-acetylmuramoyl-L-alanine -> ADP + Phosphate + H+ + UDP-N-acetylmuramoyl-L-alanyl-D-glutamate in the cytosol. UDP-N-acetylmuramoyl-L-alanine:D-glutamate ligase(ADP-forming) (EC 6.3.2.9), encoded by WP_007847176.1.
- L-Glutamate <-> D-Glutamate in the cytosol. glutamate racemase (EC 5.1.1.3), encoded by WP_032947951.1.

Genes: WP_007841992.1, WP_007847176.1, WP_032947951.1